A KEGG organism pathway
Organism: Mannheimia haemolytica USDA-ARS-USMARC-185 (Prokaryotes > Bacteria > other Gammaproteobacteria > Mannheimia)
The steps and any description are KEGG's general ones. This genome's genes are matched to them by orthology.
Only part of this genome's gene assignments is listed here.

Reaction sequence 1
Step 1: D-Fructose 6-phosphate => D-Glucosamine 6-phosphate. L-Glutamine + D-Fructose 6-phosphate <=> L-Glutamate + D-Glucosamine 6-phosphate (R00768, EC 2.6.1.16). Catalysed by glutamine---fructose-6-phosphate transaminase (isomerizing): glmS (D648_2090).
Step 2: D-Glucosamine 6-phosphate => alpha-D-Glucosamine 1-phosphate. alpha-D-Glucosamine 1-phosphate <=> D-Glucosamine 6-phosphate (R02060, EC 5.4.2.10). Catalysed by phosphoglucosamine mutase: D648_4520.
Step 3: alpha-D-Glucosamine 1-phosphate => N-Acetyl-alpha-D-glucosamine 1-phosphate. Acetyl-CoA + alpha-D-Glucosamine 1-phosphate <=> CoA + N-Acetyl-alpha-D-glucosamine 1-phosphate (R05332, EC 2.3.1.157). Catalysed by bifunctional UDP-N-acetylglucosamine pyrophosphorylase / glucosamine-1-phosphate N-acetyltransferase: glmU (D648_11640).
Step 4: N-Acetyl-alpha-D-glucosamine 1-phosphate => UDP-N-acetyl-alpha-D-glucosamine. UTP + N-Acetyl-alpha-D-glucosamine 1-phosphate <=> Diphosphate + UDP-N-acetyl-alpha-D-glucosamine (R00416, EC 2.7.7.23). Catalysed by bifunctional UDP-N-acetylglucosamine pyrophosphorylase / glucosamine-1-phosphate N-acetyltransferase: glmU.
Step 5: UDP-N-acetyl-alpha-D-glucosamine => UDP-N-acetyl-3-(1-carboxyvinyl)-D-glucosamine. Phosphoenolpyruvate + UDP-N-acetyl-alpha-D-glucosamine <=> UDP-N-acetyl-3-(1-carboxyvinyl)-D-glucosamine + Orthophosphate (R00660, EC 2.5.1.7). Catalysed by UDP-N-acetylglucosamine 1-carboxyvinyltransferase: murA (D648_5760).
Step 6: UDP-N-acetyl-3-(1-carboxyvinyl)-D-glucosamine => UDP-N-acetylmuramate. UDP-N-acetylmuramate + NAD+ <=> UDP-N-acetyl-3-(1-carboxyvinyl)-D-glucosamine + NADH + H+ (R03191, EC 1.3.1.98). Catalysed by UDP-N-acetylmuramate dehydrogenase: murB (D648_3210). Alternatively: UDP-N-acetylmuramate + NADP+ <=> UDP-N-acetyl-3-(1-carboxyvinyl)-D-glucosamine + NADPH + H+ (R03192, EC 1.3.1.98). Catalysed by UDP-N-acetylmuramate dehydrogenase: murB.

Reaction sequence 2
Step 1: Sedoheptulose 7-phosphate <=> D-glycero-beta-D-manno-Heptose 7-phosphate (R05645, EC 5.3.1.28). Catalysed by D-sedoheptulose 7-phosphate isomerase: gmhA (D648_14700).
Step 2: D-glycero-beta-D-manno-Heptose 7-phosphate => D-glycero-beta-D-manno-Heptose 1,7-bisphosphate. ATP + D-glycero-beta-D-manno-Heptose 7-phosphate <=> ADP + D-glycero-beta-D-manno-Heptose 1,7-bisphosphate (R05646, EC 2.7.1.167). Catalysed by D-beta-D-heptose 7-phosphate kinase / D-beta-D-heptose 1-phosphate adenosyltransferase: D648_8520.
Step 3: D-glycero-beta-D-manno-Heptose 1,7-bisphosphate => D-glycero-beta-D-manno-Heptose 1-phosphate. D-glycero-beta-D-manno-Heptose 1,7-bisphosphate + H2O <=> D-glycero-beta-D-manno-Heptose 1-phosphate + Orthophosphate (R05647, EC 3.1.3.82). Catalysed by D-glycero-D-manno-heptose 1,7-bisphosphate phosphatase: D648_8670.
Step 4: D-glycero-beta-D-manno-Heptose 1-phosphate => ADP-D-glycero-beta-D-manno-heptose. ATP + D-glycero-beta-D-manno-Heptose 1-phosphate <=> Diphosphate + ADP-D-glycero-beta-D-manno-heptose (R05644, EC 2.7.7.70). Catalysed by D-beta-D-heptose 7-phosphate kinase / D-beta-D-heptose 1-phosphate adenosyltransferase: D648_8520.
Step 5: ADP-D-glycero-beta-D-manno-heptose <=> ADP-L-glycero-beta-D-manno-heptose (R05176, EC 5.1.3.20). Catalysed by ADP-L-glycero-D-manno-heptose 6-epimerase: D648_24160.

Reaction sequence 3
Step 1: D-Ribulose 5-phosphate => D-Arabinose 5-phosphate. D-Arabinose 5-phosphate <=> D-Ribulose 5-phosphate (R01530, EC 5.3.1.13). Catalysed by arabinose-5-phosphate isomerase: D648_1240.
Step 2: D-Arabinose 5-phosphate => 3-Deoxy-D-manno-octulosonate 8-phosphate. 3-Deoxy-D-manno-octulosonate 8-phosphate + Orthophosphate <=> Phosphoenolpyruvate + D-Arabinose 5-phosphate + H2O (R03254, EC 2.5.1.55). Catalysed by 2-dehydro-3-deoxyphosphooctonate aldolase (KDO 8-P synthase): D648_20050.
Step 3: 3-Deoxy-D-manno-octulosonate 8-phosphate => 3-Deoxy-D-manno-octulosonate. 3-Deoxy-D-manno-octulosonate 8-phosphate + H2O <=> 3-Deoxy-D-manno-octulosonate + Orthophosphate (R03350, EC 3.1.3.45). Catalysed by 3-deoxy-D-manno-octulosonate 8-phosphate phosphatase (KDO 8-P phosphatase): D648_21700.
Step 4: 3-Deoxy-D-manno-octulosonate => CMP-3-deoxy-D-manno-octulosonate. CTP + 3-Deoxy-D-manno-octulosonate <=> Diphosphate + CMP-3-deoxy-D-manno-octulosonate (R03351, EC 2.7.7.38). Catalysed by 3-deoxy-manno-octulosonate cytidylyltransferase (CMP-KDO synthetase): D648_19130.

Reaction sequence 4
Step 1: UDP-N-acetyl-alpha-D-glucosamine => N-Acetyl-D-mannosamine. UDP-N-acetyl-alpha-D-glucosamine + H2O <=> N-Acetyl-D-mannosamine + UDP (R00414, EC 3.2.1.183). Catalysed by UDP-N-acetylglucosamine 2-epimerase (hydrolysing): neuC (D648_18120).
Step 2: N-Acetyl-D-mannosamine => N-Acetylneuraminate. N-Acetylneuraminate + Orthophosphate <=> N-Acetyl-D-mannosamine + Phosphoenolpyruvate + H2O (R01804, EC 2.5.1.56). Catalysed by N-acetylneuraminate synthase: neuB (D648_18140).
Step 3: N-Acetylneuraminate <=> CMP-N-acetylneuraminate. CTP + N-Acetylneuraminate <=> Diphosphate + CMP-N-acetylneuraminate (R01117, EC 2.7.7.43). Catalysed by N-acylneuraminate cytidylyltransferase: D648_18130.

Reaction sequence 5
Step 1: alpha-D-Galactose => alpha-D-Galactose 1-phosphate. ATP + alpha-D-Galactose <=> ADP + alpha-D-Galactose 1-phosphate (R01092, EC 2.7.1.6). Catalysed by galactokinase: D648_7190.
Step 2: alpha-D-Galactose 1-phosphate => UDP-alpha-D-galactose. UDP-glucose + alpha-D-Galactose 1-phosphate <=> D-Glucose 1-phosphate + UDP-alpha-D-galactose (R00955, EC 2.7.7.12). Catalysed by UDPglucose--hexose-1-phosphate uridylyltransferase: D648_7200.

Reaction sequence 6
Step 1: UDP-N-acetyl-alpha-D-glucosamine <=> UDP-N-acetyl-D-mannosamine (R00420, EC 5.1.3.14). Catalysed by UDP-N-acetylglucosamine 2-epimerase (non-hydrolysing): D648_10.
Step 2: UDP-N-acetyl-D-mannosamine => UDP-N-acetyl-D-mannosaminouronate. UDP-N-acetyl-D-mannosamine + 2 NAD+ + H2O <=> UDP-N-acetyl-D-mannosaminouronate + 2 NADH + 2 H+ (R03317, EC 1.1.1.336). Catalysed by UDP-N-acetyl-D-mannosaminuronic acid dehydrogenase: D648_20, D648_23680.

Reaction sequence 7 (genes listed for only part of it)
Step 1: Sedoheptulose 7-phosphate <=> D-glycero-alpha-D-manno-Heptose 7-phosphate (R09769, EC 5.3.1.28). Catalysed by D-sedoheptulose 7-phosphate isomerase: gmhA.
Step 2: D-glycero-alpha-D-manno-Heptose 7-phosphate => D-glycero-alpha-D-manno-Heptose 1,7-bisphosphate. Reaction R09770.
Step 3: D-glycero-alpha-D-manno-Heptose 1,7-bisphosphate => D-glycero-alpha-D-manno-Heptose 1-phosphate. D-glycero-alpha-D-manno-Heptose 1,7-bisphosphate + H2O <=> D-glycero-alpha-D-manno-Heptose 1-phosphate + Orthophosphate (R09771, EC 3.1.3.83). Catalysed by D-glycero-D-manno-heptose 1,7-bisphosphate phosphatase: D648_8670.
Step 4: D-glycero-alpha-D-manno-Heptose 1-phosphate => GDP-D-glycero-alpha-D-manno-heptose. Reaction R09772.

Reaction sequence 8 (genes listed for only part of it)
Step 1: D-Glucose 1-phosphate => dTDP-glucose. Reaction R02328.
Step 2: dTDP-glucose => dTDP-4-oxo-6-deoxy-D-glucose. dTDP-glucose <=> dTDP-4-oxo-6-deoxy-D-glucose + H2O (R06513, EC 4.2.1.46). Catalysed by dTDP-glucose 4,6-dehydratase: rfbB (D648_4370).
Step 3: dTDP-4-oxo-6-deoxy-D-glucose => dTDP-4-amino-4,6-dideoxy-D-galactose. Reaction R04438.
Step 4: dTDP-4-amino-4,6-dideoxy-D-galactose => dTDP-4-acetamido-4,6-dideoxy-alpha-D-galactose. Acetyl-CoA + dTDP-4-amino-4,6-dideoxy-D-galactose <=> CoA + dTDP-4-acetamido-4,6-dideoxy-alpha-D-galactose (R10142, EC 2.3.1.210). Catalysed by dTDP-4-amino-4,6-dideoxy-D-galactose acyltransferase: D648_23670.

Further reactions
  N-Acetyl-D-mannosamine 6-phosphate => N-Acetylneuraminate 9-phosphate. N-Acetylneuraminate 9-phosphate + Orthophosphate <=> N-Acetyl-D-mannosamine 6-phosphate + Phosphoenolpyruvate + H2O (R04435, EC 2.5.1.56). Catalysed by N-acetylneuraminate synthase: neuB.
  D-Mannose 6-phosphate <=> D-Mannose 1-phosphate (R01818, EC 5.4.2.8). Catalysed by phosphomannomutase: D648_25400.
  1,6-Anhydro-N-acetyl-beta-muramate => N-Acetylmuramic acid 6-phosphate. ATP + 1,6-Anhydro-N-acetyl-beta-muramate + H2O <=> ADP + N-Acetylmuramic acid 6-phosphate (R12755, EC 2.7.1.170). Catalysed by anhydro-N-acetylmuramic acid kinase: D648_8700.
  D-Glucose 1-phosphate => UDP-glucose. UTP + D-Glucose 1-phosphate <=> Diphosphate + UDP-glucose (R00289, EC 2.7.7.9). Catalysed by UTP--glucose-1-phosphate uridylyltransferase: galU (D648_14250).
  N-Acetyl-D-glucosamine => N-Acetyl-D-glucosamine 6-phosphate. ATP + N-Acetyl-D-glucosamine <=> ADP + N-Acetyl-D-glucosamine 6-phosphate (R01201, EC 2.7.1.59). Catalysed by N-acetylglucosamine kinase: D648_10650.
  UDP-glucose <=> UDP-alpha-D-galactose (R00291, EC 5.1.3.2). Catalysed by UDP-glucose 4-epimerase: galE (D648_6190).
  D-Glucose 1-phosphate => ADP-glucose. ATP + D-Glucose 1-phosphate <=> Diphosphate + ADP-glucose (R00948, EC 2.7.7.27). Catalysed by glucose-1-phosphate adenylyltransferase: glgC (D648_10270).
  alpha-D-Glucose 6-phosphate <=> D-Fructose 6-phosphate (R13199, EC 5.3.1.9). Catalysed by glucose-6-phosphate isomerase: D648_18310.
  D-Fructose => D-Fructose 6-phosphate. ATP + D-Fructose <=> ADP + D-Fructose 6-phosphate (R00760, EC 2.7.1.4). Catalysed by fructokinase: D648_4170.

This pathway is Biosynthesis of nucleotide sugars - Mannheimia haemolytica USDA-ARS-USMARC-185.
KEGG pathway mht01250
Class: Pathway map

Modules complete in this genome
  CMP-KDO biosynthesis, ribulose-5P => CMP-KDO (M00063)
  ADP-LDmanHep biosynthesis, sedoheptulose-7P => ADP-LDmanHep (M00064)
  UDP-Gal biosynthesis, Gal => UDP-Gal (M00554)
  CMP-Neu5Ac biosynthesis, bacteria, UDP-GlcNAc => CMP-Neu5Ac (M00922)
  UDP-GlcNAc biosynthesis, prokaryotes, Fru-6P => UDP-GlcNAc (M00909)
  UDP-MurNAc biosynthesis, Fru-6P => UDP-MurNAc (M00995)
  UDP-ManNAcA biosynthesis, UDP-GlcNAc => UDP-ManNAcA (M01014)
